AGORA2 Helicobacter pylori GAM260BSi: genome-scale metabolic model of Helicobacter pylori GAM260BSi (version 2.01)
AGORA2 reconstructs the metabolism of human-associated microbes: drafts from KBase/ModelSEED refined with the DEMETER pipeline (Heinken et al. 2023, PMID 36658342).

The model has 1303 reactions, 1338 metabolites and 608 genes. Metabolites by compartment: cytoplasm 1118, extracellular 110, periplasm 110.
Reactions are grouped by the subsystem they have in other AGORA2 strains.

Subsystems (reactions, genes):
- Transport, periplasmatic: 211, 0
- Glycerophospholipid metabolism: 148, 32
- Exchange/demand reaction: 124, 103
- Fatty acid synthesis: 99, 6
- Nucleotide interconversion: 56, 27
- Cell wall biosynthesis: 36, 26
- Lipopolysaccharide biosynthesis: 31, 21
- Arginine and proline metabolism: 26, 32
- Folate metabolism: 25, 20
- Glycolysis/gluconeogenesis: 23, 23
- Xenobiotics metabolism: 23, 13
- Pentose phosphate pathway: 20, 18
- Ubiquinone and other terpenoid-quinone biosynthesis: 19, 8
- Peptide metabolism: 18, 3
- NAD metabolism: 16, 11
- Citric acid cycle: 15, 18
- Glycine, serine, alanine, and threonine metabolism: 15, 17
- Terpenoid backbone biosynthesis: 14, 9
- Valine, leucine, and isoleucine metabolism: 13, 7
- Methionine and cysteine metabolism: 13, 11
- Lysine metabolism: 12, 16
- Vitamin B6 metabolism: 12, 13
- Tryptophan metabolism: 12, 18
- Vitamin B2 metabolism: 12, 11
- Flavonoid, isoflavonoid, and polyphenol metabolism: 12, 7
- Pyrimidine catabolism: 11, 6
- Purine catabolism: 11, 8
- CoA synthesis: 11, 10
- Miscellaneous: 11, 20
- Pyruvate metabolism: 10, 20
- Vitamin B12 metabolism: 10, 1
- Alanine and aspartate metabolism: 10, 10
- Pyrimidine synthesis: 10, 11
- Phenylalanine metabolism: 10, 12
- Fructose and mannose metabolism: 10, 14
- Fatty acid oxidation: 9, 7
- Aminosugar metabolism: 9, 11
- Glutathione metabolism: 8, 6
- Propanoate metabolism: 8, 12
- Biotin metabolism: 8, 7
- Heme synthesis: 8, 8
- Glutamate metabolism: 7, 8
- Thiamine metabolism: 7, 10
- Tyrosine metabolism: 6, 8
- Respiration: 6, 6
- Beta-alanine metabolism: 5, 5
- Pentose and glucuronate interconversions: 5, 6
- Urea cycle: 5, 8
- Purine synthesis: 4, 4
- Nucleotide sugar metabolism: 4, 3
- Phenylpropanoid biosynthesis: 4, 2
- Drug metabolism: 4, 1
- Cholesterol metabolism: 4, 3
- O-glycan degradation: 4, 1
- Sulfur metabolism: 4, 5
- Vitamin A metabolism: 4, 6
- Unassigned: 4, 3
- Zeatin biosynthesis: 3, 3
- Nucleotide salvage pathway: 3, 3
- N-glycan degradation: 3, 3
- Galactose metabolism: 3, 7
- Tetrahydrobiopterin metabolism: 3, 2
- Glyoxylate and dicarboxylate metabolism: 3, 2
- Histidine metabolism: 3, 4
- Inositol phosphate metabolism: 3, 4
- ROS detoxification: 3, 6
- Chlorocyclohexane and chlorobenzene degradation: 2, 1
- Aminobenzoate degradation: 2, 2
- Atrazine degradation: 2, 2
- Squalene and cholesterol synthesis: 2, 3
- Methane metabolism: 2, 1
- Bile acid metabolism: 2, 0
- tRNA Charging: 2, 3
- Selenoamino acid metabolism: 2, 2
- Taurine and hypotaurine metabolism: 2, 4
- Histone phosphorylation: 2, 4
- Limonene and pinene degradation: 2, 2
- Others: 2, 2
- Ascorbate and aldarate metabolism: 1, 2
- Benzoate degradation: 1, 1
- Butanoate metabolism: 1, 2
- Carbon fixation pathways in prokaryotes: 1, 2
- Plant polysaccharide degradation: 1, 1
- Transport, extracellular: 1, 0
- C5-branched dibasic acid metabolism: 1, 2
- Geraniol degradation: 1, 2
- Sphingolipid metabolism: 1, 1
- Naphthalene degradation: 1, 1
- Cyanoamino acid metabolism: 1, 2
- Oxidative phosphorylation: 1, 1
- Isoquinoline alkaloid biosynthesis: 1, 1
- CoA catabolism: 1, 3
- Bile acid synthesis: 1, 3
- Reactions with no subsystem: 1, 0